# Metabolic pathways - Streptomyces mirabilis (part 3 of 7)
KEGG pathway smib01100
Organism: Streptomyces mirabilis (Prokaryotes > Bacteria > Actinomycetota > Streptomyces)
Projected from a reference pathway through KEGG orthologs, so not all of it need apply to this organism.
Only part of this genome's gene assignments is listed here.

## Cysteine biosynthesis, homocysteine + serine => cysteine (module M00338, complete in this genome)
1. L-Serine + L-Homocysteine <=> L-Cystathionine. L-Serine + L-Homocysteine <=> L-Cystathionine + H2O (R01290, EC 4.2.1.22). Catalysed by cystathionine beta-synthase: SMIR_22565.
2. L-Cystathionine <=> L-Cysteine. L-Cystathionine + H2O <=> L-Cysteine + Ammonia + 2-Oxobutanoate (R01001, EC 4.4.1.1). Catalysed by cystathionine gamma-lyase: SMIR_18785.

## Phosphate acetyltransferase-acetate kinase pathway, acetyl-CoA => acetate (module M00579, complete in this genome)
1. Acetyl-CoA <=> Acetyl phosphate. Acetyl-CoA + Orthophosphate <=> CoA + Acetyl phosphate (R00230, EC 2.3.1.8). Catalysed by phosphate acetyltransferase: pta (SMIR_10620).
2. Acetyl phosphate <=> Acetate. ATP + Acetate <=> ADP + Acetyl phosphate (R00315, EC 2.7.2.1). Catalysed by acetate kinase: SMIR_10625.

## Reductive citrate cycle (Arnon-Buchanan cycle) (module M00173, partly present)
1. Acetyl-CoA <=> Pyruvate. Reaction R01196 (SMIR_15000, SMIR_15005), as in the alternative to steps 1-3 of module M00307.
2. Pyruvate <=> Phosphoenolpyruvate. ATP + Pyruvate + Orthophosphate <=> AMP + Phosphoenolpyruvate + Diphosphate (R00206, EC 2.7.9.1). Catalysed by pyruvate, orthophosphate dikinase: ppdK (SMIR_26140).
3. Phosphoenolpyruvate <=> Oxaloacetate. Orthophosphate + Oxaloacetate <=> H2O + Phosphoenolpyruvate + CO2 (R00345, EC 4.1.1.31). Catalysed by phosphoenolpyruvate carboxylase: ppc (SMIR_22260).
4. Oxaloacetate <=> (S)-Malate. Reaction R00342 (SMIR_13895), as in step 10 of module M00009.
5. (S)-Malate <=> Fumarate. Reaction R01082 (SMIR_12450, SMIR_12465), as in step 9 of module M00009.
6. Fumarate <=> Succinate. Reaction R02164 (SMIR_12250, SMIR_13620, SMIR_12255, SMIR_13625, sdhC, SMIR_13615), as in step 8 of module M00009.
7. Succinate <=> Succinyl-CoA. Reaction R00405 (sucD, sucC), as in step 7 of module M00009.
8. Succinyl-CoA <=> 2-Oxoglutarate. Reaction R01197 (SMIR_15000, SMIR_15005), as in the alternative to steps 4-5 of module M00009.
9. 2-Oxoglutarate <=> Isocitrate. Reaction R00267 (SMIR_00340), as in step 3 of module M00009.
10. Isocitrate <=> cis-Aconitate. Reaction R01900 (acnA), as in step 2 of module M00009.
11. cis-Aconitate <=> Citrate. Reaction R01325 (acnA), as in step 2 of module M00009.
12. Citrate <=> (3S)-Citryl-CoA. Reaction R01322.
13. (3S)-Citryl-CoA <=> Oxaloacetate + Acetyl-CoA. Reaction R00354.

## Cobalamin biosynthesis, anaerobic, uroporphyrinogen III => sirohydrochlorin => cobyrinate a,c-diamide (module M00924, partly present)
1. Uroporphyrinogen III <=> Precorrin 2. Reaction R03194 (cobA, SMIR_15765), as in step 6 of module M00846.
2. Precorrin 2 <=> Sirohydrochlorin. Reaction R03947 (cobA), as in step 7 of module M00846.
3. Sirohydrochlorin <=> Cobalt-sirohydrochlorin. Reaction R05807.
4. Cobalt-sirohydrochlorin <=> Cobalt-factor III. Cobalt-sirohydrochlorin + S-Adenosyl-L-methionine <=> Cobalt-factor III + S-Adenosyl-L-homocysteine (R05808, EC 2.1.1.151). Catalysed by precorrin-2/cobalt-factor-2 C20-methyltransferase: cobI (SMIR_30050).
5. Cobalt-factor III <=> Cobalt-precorrin 4. S-Adenosyl-L-methionine + Cobalt-factor III + Reduced acceptor <=> S-Adenosyl-L-homocysteine + Cobalt-precorrin 4 + Acceptor (R11580, EC 2.1.1.272). Catalysed by cobalt-precorrin 5A hydrolase / cobalt-factor III methyltransferase / precorrin-3B C17-methyltransferase: cobJ (SMIR_30030).
6. Cobalt-precorrin 4 <=> Cobalt-precorrin 5A. Cobalt-precorrin 4 + S-Adenosyl-L-methionine <=> Cobalt-precorrin 5A + S-Adenosyl-L-homocysteine (R05810, EC 2.1.1.271). Catalysed by precorrin-4/cobalt-precorrin-4 C11-methyltransferase: cobM (SMIR_30040).
7. Cobalt-precorrin 5A <=> Cobalt-precorrin 5B. Cobalt-precorrin 5A + H2O <=> Cobalt-precorrin 5B + Acetaldehyde (R07772, EC 3.7.1.12). Catalysed by cobalt-precorrin 5A hydrolase / cobalt-factor III methyltransferase / precorrin-3B C17-methyltransferase: cobJ.
8. Cobalt-precorrin 5B <=> Cobalt-precorrin 6. Reaction R07773.
9. Cobalt-precorrin 6 <=> Cobalt-dihydro-precorrin 6. Cobalt-precorrin 6 + NADH + H+ <=> Cobalt-dihydro-precorrin 6 + NAD+ (R05812, EC 1.3.1.106). Catalysed by precorrin-6A/cobalt-precorrin-6A reductase: SMIR_00510.
10. Cobalt-dihydro-precorrin 6 <=> Cobalt-precorrin 7. Cobalt-dihydro-precorrin 6 + S-Adenosyl-L-methionine <=> Cobalt-precorrin 7 + S-Adenosyl-L-homocysteine + CO2 (R07774, EC 2.1.1.196). Catalysed by precorrin-6B C5,15-methyltransferase / cobalt-precorrin-6B C5,C15-methyltransferase: cbiE (SMIR_30035), cbiE (SMIR_32110).
11. Cobalt-precorrin 7 <=> Cobalt-precorrin 8. Cobalt-precorrin 7 + S-Adenosyl-L-methionine <=> Cobalt-precorrin 8 + S-Adenosyl-L-homocysteine (R07775, EC 2.1.1.289). Catalysed by precorrin-6B C5,15-methyltransferase / cobalt-precorrin-6B C5,C15-methyltransferase: cbiE.
12. Cobalt-precorrin 8 <=> Cobyrinate (R05814, EC 5.4.99.60). Catalysed by precorrin-8X/cobalt-precorrin-8 methylmutase: SMIR_30025.
13. Cobyrinate <=> Cob(II)yrinate a,c diamide. Cobyrinate + 2 L-Glutamine + 2 ATP + 2 H2O <=> Cob(II)yrinate a,c diamide + 2 L-Glutamate + 2 ADP + 2 Orthophosphate (R05815, EC 6.3.5.11). Catalysed by cobyrinic acid a,c-diamide synthase: SMIR_30055.

## Pentose phosphate pathway (Pentose phosphate cycle) (module M00004, partly present)
1. beta-D-Glucose 6-phosphate <=> D-Glucono-1,5-lactone 6-phosphate. Reaction R02736 or R10907.
2. D-Glucono-1,5-lactone 6-phosphate <=> 6-Phospho-D-gluconate. D-Glucono-1,5-lactone 6-phosphate + H2O <=> 6-Phospho-D-gluconate (R02035, EC 3.1.1.31). Catalysed by 6-phosphogluconolactonase: pgl (SMIR_29530).
3. 6-Phospho-D-gluconate <=> D-Ribulose 5-phosphate. 6-Phospho-D-gluconate + NADP+ <=> D-Ribulose 5-phosphate + CO2 + NADPH + H+ (R01528, EC 1.1.1.44). Catalysed by 6-phosphogluconate dehydrogenase: gndA (SMIR_00050), gnd (SMIR_01945), gnd (SMIR_18560). Alternatively: 6-Phospho-D-gluconate + NAD+ <=> D-Ribulose 5-phosphate + CO2 + NADH + H+ (R10221, EC 1.1.1.343). Catalysed by 6-phosphogluconate dehydrogenase: gndA, gnd.
4. D-Ribulose 5-phosphate <=> D-Xylulose 5-phosphate. Reaction R01529 (rpe), as in step 4 of module M00007.
5. From the product of step 3: D-Ribulose 5-phosphate <=> D-Ribose 5-phosphate. Reaction R01056 (SMIR_25225), as in step 5 of module M00007.
6. D-Ribose 5-phosphate + D-Xylulose 5-phosphate <=> Sedoheptulose 7-phosphate + D-Glyceraldehyde 3-phosphate. Reaction R01641 (SMIR_01920, SMIR_03480), as in step 3 of module M00007.
7. Sedoheptulose 7-phosphate + D-Glyceraldehyde 3-phosphate <=> D-Erythrose 4-phosphate + D-Fructose 6-phosphate. Reaction R08575 (tal), as in step 2 of module M00007.
8. D-Erythrose 4-phosphate + D-Xylulose 5-phosphate <=> D-Fructose 6-phosphate + D-Glyceraldehyde 3-phosphate. Reaction R01067 (SMIR_01920, SMIR_03480), as in step 1 of module M00007.
9. D-Fructose 6-phosphate <=> alpha-D-Glucose 6-phosphate. Reaction R13199 (pgi), as in step 2 of module M00001.
10. alpha-D-Glucose 6-phosphate <=> beta-D-Glucose 6-phosphate (R02739, EC 5.3.1.9). Catalysed by glucose-6-phosphate isomerase: pgi.

## Cobalamin biosynthesis, aerobic, uroporphyrinogen III => precorrin 2 => cobyrinate a,c-diamide (module M00925, partly present)
1. Uroporphyrinogen III <=> Precorrin 2. Reaction R03194 (cobA, SMIR_15765), as in step 6 of module M00846.
2. Precorrin 2 <=> Precorrin 3A. S-Adenosyl-L-methionine + Precorrin 2 <=> S-Adenosyl-L-homocysteine + Precorrin 3A + H+ (R03948, EC 2.1.1.130). Catalysed by precorrin-2/cobalt-factor-2 C20-methyltransferase: cobI.
3. Precorrin 3A <=> Precorrin 3B. Reaction R05217.
4. Precorrin 3B <=> Precorrin 4. S-Adenosyl-L-methionine + Precorrin 3B <=> S-Adenosyl-L-homocysteine + Precorrin 4 (R05180, EC 2.1.1.131). Catalysed by cobalt-precorrin 5A hydrolase / cobalt-factor III methyltransferase / precorrin-3B C17-methyltransferase: cobJ.
5. Precorrin 4 <=> Precorrin 5. S-Adenosyl-L-methionine + Precorrin 4 <=> S-Adenosyl-L-homocysteine + Precorrin 5 (R05181, EC 2.1.1.133). Catalysed by precorrin-4/cobalt-precorrin-4 C11-methyltransferase: cobM.
6. Precorrin 5 <=> Precorrin 6X. Precorrin 6X + Acetate + S-Adenosyl-L-homocysteine <=> Precorrin 5 + S-Adenosyl-L-methionine + H2O (R05219, EC 2.1.1.152). Catalysed by precorrin-6A synthase: cobF (SMIR_00505).
7. Precorrin 6X <=> Precorrin 6Y. Precorrin 6Y + NADP+ <=> Precorrin 6X + NADPH + H+ (R05150, EC 1.3.1.54). Catalysed by precorrin-6A/cobalt-precorrin-6A reductase: SMIR_00510.
8. Precorrin 6Y <=> Precorrin 8X. 2 S-Adenosyl-L-methionine + Precorrin 6Y <=> 2 S-Adenosyl-L-homocysteine + Precorrin 8X + CO2 (R05149, EC 2.1.1.132). Catalysed by precorrin-6B C5,15-methyltransferase / cobalt-precorrin-6B C5,C15-methyltransferase: cbiE.
9. Precorrin 8X <=> Hydrogenobyrinate (R05177, EC 5.4.99.61). Catalysed by precorrin-8X/cobalt-precorrin-8 methylmutase: SMIR_30025.
10. Hydrogenobyrinate <=> Hydrogenobyrinate a,c diamide. Hydrogenobyrinate + 2 L-Glutamine + 2 ATP + 2 H2O <=> Hydrogenobyrinate a,c diamide + 2 Orthophosphate + 2 L-Glutamate + 2 ADP (R05224, EC 6.3.5.9). Catalysed by cobyrinic acid a,c-diamide synthase: SMIR_30055.
11. Hydrogenobyrinate a,c diamide <=> Cob(II)yrinate a,c diamide. Hydrogenobyrinate a,c diamide + Cobalt ion + ATP + H2O <=> Cob(II)yrinate a,c diamide + Orthophosphate + ADP + H+ (R05227, EC 6.6.1.2). Catalysed by cobaltochelatase CobN: cobN (SMIR_30070).

## Tetrahydrofolate biosynthesis, GTP => THF (module M00126, partly present)
1. GTP <=> Formamidopyrimidine nucleoside triphosphate. GTP + H2O <=> Formamidopyrimidine nucleoside triphosphate (R00428, EC 3.5.4.16). Catalysed by GTP cyclohydrolase IA: folE (SMIR_16165).
2. Formamidopyrimidine nucleoside triphosphate <=> 2,5-Diaminopyrimidine nucleoside triphosphate. Formamidopyrimidine nucleoside triphosphate + H2O <=> 2,5-Diaminopyrimidine nucleoside triphosphate + Formate (R05046, EC 3.5.4.16). Catalysed by GTP cyclohydrolase IA: folE.
3. 2,5-Diaminopyrimidine nucleoside triphosphate <=> 2,5-Diamino-6-(5'-triphosphoryl-3',4'-trihydroxy-2'-oxopentyl)-amino-4-oxopyrimidine (R05048, EC 3.5.4.16). Catalysed by GTP cyclohydrolase IA: folE.
4. 2,5-Diamino-6-(5'-triphosphoryl-3',4'-trihydroxy-2'-oxopentyl)-amino-4-oxopyrimidine <=> 7,8-Dihydroneopterin 3'-triphosphate. 7,8-Dihydroneopterin 3'-triphosphate + H2O <=> 2,5-Diamino-6-(5'-triphosphoryl-3',4'-trihydroxy-2'-oxopentyl)-amino-4-oxopyrimidine (R04639, EC 3.5.4.16). Catalysed by GTP cyclohydrolase IA: folE.
5. 7,8-Dihydroneopterin 3'-triphosphate <=> Dihydroneopterin phosphate. Reaction R04638.
6. Dihydroneopterin phosphate <=> 7,8-Dihydroneopterin. Reaction R04621.
7. 7,8-Dihydroneopterin <=> 6-(Hydroxymethyl)-7,8-dihydropterin. 7,8-Dihydroneopterin <=> Glycolaldehyde + 6-(Hydroxymethyl)-7,8-dihydropterin (R03504, EC 4.1.2.25). Catalysed by 7,8-dihydroneopterin aldolase/epimerase/oxygenase: folB (SMIR_16150).
8. 6-(Hydroxymethyl)-7,8-dihydropterin <=> 6-Hydroxymethyl-7,8-dihydropterin diphosphate. ATP + 6-(Hydroxymethyl)-7,8-dihydropterin <=> AMP + 6-Hydroxymethyl-7,8-dihydropterin diphosphate (R03503, EC 2.7.6.3). Catalysed by 2-amino-4-hydroxy-6-hydroxymethyldihydropteridine diphosphokinase: folK (SMIR_16155).
9. From the product of step 7: 6-(Hydroxymethyl)-7,8-dihydropterin <=> Dihydropteroate. 6-(Hydroxymethyl)-7,8-dihydropterin + 4-Aminobenzoate <=> Dihydropteroate + H2O (R03066, EC 2.5.1.15). Catalysed by dihydropteroate synthase: folP (SMIR_16140).
10. From the product of step 8: 6-Hydroxymethyl-7,8-dihydropterin diphosphate <=> Dihydropteroate. 6-Hydroxymethyl-7,8-dihydropterin diphosphate + 4-Aminobenzoate <=> Diphosphate + Dihydropteroate (R03067, EC 2.5.1.15). Catalysed by dihydropteroate synthase: folP.
11. Dihydropteroate <=> Dihydrofolate. ATP + Dihydropteroate + L-Glutamate <=> ADP + Orthophosphate + Dihydrofolate (R02237, EC 6.3.2.12, 6.3.2.17). Catalysed by dihydrofolate synthase / folylpolyglutamate synthase: SMIR_25315.
12. Dihydrofolate <=> Tetrahydrofolate. Reaction R00936 or R00939.

## Heme biosynthesis, plants and bacteria, glutamate => heme (module M00121, partly present)
1. L-Glutamate <=> L-Glutamyl-tRNA(Glu). tRNA(Glu) + L-Glutamate + ATP <=> L-Glutamyl-tRNA(Glu) + Diphosphate + AMP (R05578, EC 6.1.1.17). Catalysed by glutamyl-tRNA synthetase: SMIR_09760.
2. L-Glutamyl-tRNA(Glu) <=> (S)-4-Amino-5-oxopentanoate. Reaction R04109 (SMIR_15775), as in step 1 of module M00926.
3. (S)-4-Amino-5-oxopentanoate <=> 5-Aminolevulinate. Reaction R02272 (SMIR_07910, hemL), as in step 2 of module M00926.
4. 5-Aminolevulinate <=> Porphobilinogen. Reaction R00036 (hemB), as in step 3 of module M00926.
5. Porphobilinogen <=> Hydroxymethylbilane. Reaction R00084 (hemC), as in step 4 of module M00926.
6. Hydroxymethylbilane <=> Uroporphyrinogen III. Reaction R03165 (SMIR_23320, SMIR_15765), as in step 5 of module M00926.
7. Uroporphyrinogen III <=> Coproporphyrinogen III. Reaction R03197 (hemE), as in step 6 of module M00926.
8. Coproporphyrinogen III <=> Protoporphyrinogen IX. Reaction R03220 or R06895.
9. Protoporphyrinogen IX <=> Protoporphyrin. Protoporphyrinogen IX + 3 Oxygen <=> Protoporphyrin + 3 Hydrogen peroxide (R03222, EC 1.3.3.4). Catalysed by protoporphyrinogen/coproporphyrinogen III oxidase: hemG.
10. Protoporphyrin <=> Heme. Protoporphyrin + Fe2+ <=> Heme + 2 H+ (R00310, EC 4.98.1.1). Catalysed by protoporphyrin/coproporphyrin ferrochelatase: SMIR_08025.

## Methionine salvage pathway (module M00034, partly present)
1. L-Methionine <=> S-Adenosyl-L-methionine. Orthophosphate + Diphosphate + S-Adenosyl-L-methionine <=> ATP + L-Methionine + H2O (R00177, EC 2.5.1.6). Catalysed by S-adenosylmethionine synthetase: metK (SMIR_00160), metK (SMIR_32580).
2. S-Adenosyl-L-methionine <=> S-Adenosylmethioninamine. Reaction R00178.
3. S-Adenosylmethioninamine <=> 5'-Methylthioadenosine. S-Adenosylmethioninamine + Putrescine <=> 5'-Methylthioadenosine + Spermidine (R01920, EC 2.5.1.16). Catalysed by spermidine synthase: SMIR_17035.
4. 5'-Methylthioadenosine <=> 5-Methylthio-D-ribose. Reaction R01401.
5. 5-Methylthio-D-ribose <=> S-Methyl-5-thio-D-ribose 1-phosphate. ATP + 5-Methylthio-D-ribose <=> ADP + S-Methyl-5-thio-D-ribose 1-phosphate (R04143, EC 2.7.1.100). Catalysed by 5-methylthioribose kinase: mtnK (SMIR_31335).
- Alternative to steps 4-5: 5'-Methylthioadenosine <=> S-Methyl-5-thio-D-ribose 1-phosphate. 5'-Methylthioadenosine + Orthophosphate <=> Adenine + S-Methyl-5-thio-D-ribose 1-phosphate (R01402, EC 2.4.2.28). Catalysed by 5'-methylthioadenosine phosphorylase: SMIR_21885; purine-nucleoside/S-methyl-5'-thioadenosine phosphorylase / adenosine deaminase: pgeF.
6. S-Methyl-5-thio-D-ribose 1-phosphate <=> S-Methyl-5-thio-D-ribulose 1-phosphate (R04420, EC 5.3.1.23). Catalysed by methylthioribose-1-phosphate isomerase: mtnA (SMIR_22985), mtnA (SMIR_31300).
7. S-Methyl-5-thio-D-ribulose 1-phosphate <=> 2,3-Diketo-5-methylthiopentyl-1-phosphate. S-Methyl-5-thio-D-ribulose 1-phosphate <=> 2,3-Diketo-5-methylthiopentyl-1-phosphate + H2O (R07392, EC 4.2.1.109). Catalysed by methylthioribulose-1-phosphate dehydratase: mtnB (SMIR_31305).
8. 2,3-Diketo-5-methylthiopentyl-1-phosphate <=> 2-Hydroxy-3-keto-5-methylthiopentenyl-1-phosphate. Reaction R07393.
9. 2-Hydroxy-3-keto-5-methylthiopentenyl-1-phosphate <=> 1,2-Dihydroxy-5-(methylthio)pent-1-en-3-one. Reaction R07394.
- Alternative to steps 8-9: 2,3-Diketo-5-methylthiopentyl-1-phosphate <=> 1,2-Dihydroxy-5-(methylthio)pent-1-en-3-one. 2,3-Diketo-5-methylthiopentyl-1-phosphate + H2O <=> 1,2-Dihydroxy-5-(methylthio)pent-1-en-3-one + Orthophosphate (R07395, EC 3.1.3.77). Catalysed by enolase-phosphatase E1: mtnC (SMIR_31310).
10. 1,2-Dihydroxy-5-(methylthio)pent-1-en-3-one <=> 4-Methylthio-2-oxobutanoic acid. 1,2-Dihydroxy-5-(methylthio)pent-1-en-3-one + Oxygen <=> 4-Methylthio-2-oxobutanoic acid + Formate (R07364, EC 1.13.11.54). Catalysed by 1,2-dihydroxy-3-keto-5-methylthiopentene dioxygenase: SMIR_31315.
11. 4-Methylthio-2-oxobutanoic acid => L-Methionine. Reaction R07396 or R12507.

## Lysine degradation, bacteria, L-lysine => glutarate => succinate/acetyl-CoA (module M00957, partly present)
1. L-Lysine <=> 5-Aminopentanamide. L-Lysine + Oxygen <=> 5-Aminopentanamide + CO2 + H2O (R00449, EC 1.13.12.2). Catalysed by lysine 2-monooxygenase: SMIR_32705.
2. 5-Aminopentanamide <=> 5-Aminopentanoate. 5-Aminopentanamide + H2O <=> 5-Aminopentanoate + Ammonia (R02273, EC 3.5.1.30). Catalysed by 5-aminopentanamidase: SMIR_32700.
3. 5-Aminopentanoate <=> 5-Oxopentanoate. 5-Aminopentanoate + 2-Oxoglutarate <=> 5-Oxopentanoate + L-Glutamate (R02274, EC 2.6.1.48). Catalysed by 4-aminobutyrate aminotransferase / (S)-3-amino-2-methylpropionate transaminase / 5-aminovalerate transaminase: gabT (SMIR_09115).
4. 5-Oxopentanoate <=> Glutarate. Reaction R02401.
5. Glutarate + 2-Oxoglutarate <=> (S)-2-Hydroxyglutarate + Succinate. Reaction R12216.
6. (S)-2-Hydroxyglutarate <=> 2-Oxoglutarate. (S)-2-Hydroxyglutarate + Quinone <=> 2-Oxoglutarate + Hydroquinone (R12217, EC 1.1.5.13). Catalysed by (S)-2-hydroxyglutarate dehydrogenase: lhgO (SMIR_00140), lhgO (SMIR_19720).
7. From the product of step 4: Glutarate <=> Glutaryl-CoA. Reaction R13035.
8. Glutaryl-CoA <=> Crotonoyl-CoA. Glutaryl-CoA + Electron-transferring flavoprotein <=> Crotonoyl-CoA + Reduced electron-transferring flavoprotein + CO2 (R02488, EC 1.3.8.6). Catalysed by glutaryl-CoA dehydrogenase: SMIR_30705.
9. Crotonoyl-CoA <=> (S)-3-Hydroxybutanoyl-CoA. Reaction R03026 (SMIR_10415, SMIR_01050), as in step 26 of module M00087.
10. (S)-3-Hydroxybutanoyl-CoA <=> Acetoacetyl-CoA. Reaction R01975 (SMIR_01050), as in step 27 of module M00087.
11. Acetoacetyl-CoA <=> Acetyl-CoA. Reaction R00238 (SMIR_33375), as in step 28 of module M00087.

## Leucine degradation, leucine => acetoacetate + acetyl-CoA (module M00036, partly present)
1. L-Leucine <=> 4-Methyl-2-oxopentanoate. L-Leucine + 2-Oxoglutarate <=> 4-Methyl-2-oxopentanoate + L-Glutamate (R01090, EC 2.6.1.42). Catalysed by branched-chain amino acid aminotransferase: SMIR_32185.
2. 4-Methyl-2-oxopentanoate + Enzyme N6-(lipoyl)lysine => [Dihydrolipoyllysine-residue (2-methylpropanoyl)transferase] S-(3-methylbutanoyl)dihydrolipoyllysine. 4-Methyl-2-oxopentanoate + Thiamin diphosphate <=> 3-Methyl-1-hydroxybutyl-ThPP + CO2 (R07601, EC 1.2.4.4). Catalysed by 2-oxoisovalerate dehydrogenase E1 component subunit alpha: pdhA (SMIR_18080), pdhA (SMIR_18160); 2-oxoisovalerate dehydrogenase E1 component subunit beta: SMIR_18155. Then: 3-Methyl-1-hydroxybutyl-ThPP + Enzyme N6-(lipoyl)lysine <=> [Dihydrolipoyllysine-residue (2-methylpropanoyl)transferase] S-(3-methylbutanoyl)dihydrolipoyllysine + Thiamin diphosphate (R07602, EC 1.2.4.4). Catalysed by 2-oxoisovalerate dehydrogenase E1 component subunit alpha: pdhA; 2-oxoisovalerate dehydrogenase E1 component subunit beta: SMIR_18155.
3. [Dihydrolipoyllysine-residue (2-methylpropanoyl)transferase] S-(3-methylbutanoyl)dihydrolipoyllysine <=> 3-Methylbutanoyl-CoA + Enzyme N6-(dihydrolipoyl)lysine. 3-Methylbutanoyl-CoA + Enzyme N6-(dihydrolipoyl)lysine <=> CoA + [Dihydrolipoyllysine-residue (2-methylpropanoyl)transferase] S-(3-methylbutanoyl)dihydrolipoyllysine (R04097, EC 2.3.1.168). Catalysed by 2-oxoisovalerate dehydrogenase E2 component (dihydrolipoyl transacylase): SMIR_18070.
4. Enzyme N6-(dihydrolipoyl)lysine <=> Enzyme N6-(lipoyl)lysine. Reaction R07618 (lpdA), as in step 6 of module M00009.
5. From the product of step 3: 3-Methylbutanoyl-CoA <=> 3-Methylcrotonyl-CoA. Reaction R04095.
6. 3-Methylcrotonyl-CoA <=> 3-Methylglutaconyl-CoA. ATP + 3-Methylcrotonyl-CoA + HCO3- <=> ADP + Orthophosphate + 3-Methylglutaconyl-CoA (R04138, EC 6.4.1.4). Catalysed by 3-methylcrotonyl-CoA carboxylase alpha subunit: SMIR_24340; 3-methylcrotonyl-CoA carboxylase beta subunit: SMIR_24345.
7. 3-Methylglutaconyl-CoA <=> (S)-3-Hydroxy-3-methylglutaryl-CoA. Reaction R02085.
8. (S)-3-Hydroxy-3-methylglutaryl-CoA <=> Acetoacetate. (S)-3-Hydroxy-3-methylglutaryl-CoA <=> Acetyl-CoA + Acetoacetate (R01360, EC 4.1.3.4). Catalysed by hydroxymethylglutaryl-CoA lyase: SMIR_24335.

## Methionine biosynthesis, aspartate => homoserine => methionine (module M00017, partly present)
1. L-Aspartate <=> 4-Phospho-L-aspartate. Reaction R00480 (SMIR_16800), as in step 1 of module M00016.
2. 4-Phospho-L-aspartate <=> L-Aspartate 4-semialdehyde. Reaction R02291 (SMIR_16795), as in step 2 of module M00016.
3. L-Aspartate 4-semialdehyde <=> L-Homoserine. Reaction R01773 (SMIR_10980), as in step 3 of module M00018. Alternatively: Reaction R01775 (SMIR_10980), as in step 3 of module M00018.
4. L-Homoserine <=> O-Succinyl-L-homoserine. Reaction R01777.
5. O-Succinyl-L-homoserine <=> L-Cystathionine. O-Succinyl-L-homoserine + L-Cysteine <=> L-Cystathionine + Succinate (R03260, EC 2.5.1.48). Catalysed by cystathionine gamma-synthase: SMIR_12985.
6. From the product of step 3: L-Homoserine <=> O-Phospho-L-homoserine. Reaction R01771 (SMIR_10970), as in step 4 of module M00018.
7. O-Phospho-L-homoserine <=> L-Cystathionine. Reaction R13363.
8. L-Cystathionine <=> L-Homocysteine. Reaction R01286.
9. L-Homocysteine <=> L-Methionine. 5-Methyltetrahydrofolate + L-Homocysteine <=> Tetrahydrofolate + L-Methionine (R00946, EC 2.1.1.13). Catalysed by 5-methyltetrahydrofolate--homocysteine methyltransferase: metH (SMIR_31360).

## Shikimate pathway, phosphoenolpyruvate + erythrose-4P => chorismate (module M00022, partly present)
1. Phosphoenolpyruvate + D-Erythrose 4-phosphate <=> 2-Dehydro-3-deoxy-D-arabino-heptonate 7-phosphate. Phosphoenolpyruvate + D-Erythrose 4-phosphate + H2O <=> 2-Dehydro-3-deoxy-D-arabino-heptonate 7-phosphate + Orthophosphate (R01826, EC 2.5.1.54). Catalysed by 3-deoxy-7-phosphoheptulonate synthase: SMIR_28370.
2. 2-Dehydro-3-deoxy-D-arabino-heptonate 7-phosphate <=> 3-Dehydroquinate. 2-Dehydro-3-deoxy-D-arabino-heptonate 7-phosphate <=> 3-Dehydroquinate + Orthophosphate (R03083, EC 4.2.3.4). Catalysed by 3-dehydroquinate synthase: aroB (SMIR_32490).
3. 3-Dehydroquinate <=> 3-Dehydroshikimate. 3-Dehydroquinate <=> 3-Dehydroshikimate + H2O (R03084, EC 4.2.1.10). Catalysed by 3-dehydroquinate dehydratase II: aroQ (SMIR_29370).
4. 3-Dehydroshikimate <=> Shikimate. Reaction R02413.
5. Shikimate <=> Shikimate 3-phosphate. ATP + Shikimate <=> ADP + Shikimate 3-phosphate (R02412, EC 2.7.1.71). Catalysed by shikimate kinase: SMIR_32485.
6. Shikimate 3-phosphate <=> 5-O-(1-Carboxyvinyl)-3-phosphoshikimate. Phosphoenolpyruvate + Shikimate 3-phosphate <=> Orthophosphate + 5-O-(1-Carboxyvinyl)-3-phosphoshikimate (R03460, EC 2.5.1.19). Catalysed by 3-phosphoshikimate 1-carboxyvinyltransferase: aroA (SMIR_11680), aroA (SMIR_24490).
7. 5-O-(1-Carboxyvinyl)-3-phosphoshikimate <=> Chorismate. 5-O-(1-Carboxyvinyl)-3-phosphoshikimate <=> Chorismate + Orthophosphate (R01714, EC 4.2.3.5). Catalysed by chorismate synthase: aroC (SMIR_32480).

## De novo pyrimidine biosynthesis, glutamine (+ PRPP) => UMP (module M00051, partly present)
1. L-Glutamine <=> Carbamoyl phosphate. Reaction R00575 (carB, carA), as in step 2 of module M00978.
2. Carbamoyl phosphate <=> N-Carbamoyl-L-aspartate. Carbamoyl phosphate + L-Aspartate <=> Orthophosphate + N-Carbamoyl-L-aspartate (R01397, EC 2.1.3.2). Catalysed by aspartate carbamoyltransferase catalytic subunit: SMIR_32525.
3. N-Carbamoyl-L-aspartate <=> (S)-Dihydroorotate. (S)-Dihydroorotate + H2O <=> N-Carbamoyl-L-aspartate (R01993, EC 3.5.2.3). Catalysed by dihydroorotase: SMIR_32530.
4. (S)-Dihydroorotate <=> Orotate. (S)-Dihydroorotate + Quinone <=> Orotate + Hydroquinone (R01868, EC 1.3.5.2). Catalysed by dihydroorotate dehydrogenase: SMIR_32550.
5. Orotate + 5-Phospho-alpha-D-ribose 1-diphosphate <=> Orotidine 5'-phosphate. Orotidine 5'-phosphate + Diphosphate <=> Orotate + 5-Phospho-alpha-D-ribose 1-diphosphate (R01870, EC 2.4.2.10). Catalysed by orotate phosphoribosyltransferase: SMIR_17020.
6. Orotidine 5'-phosphate <=> UMP. Orotidine 5'-phosphate <=> UMP + CO2 (R00965, EC 4.1.1.23). Catalysed by orotidine-5'-phosphate decarboxylase: pyrF (SMIR_32555).

## F420 biosynthesis, archaea (module M00378, partly present)
1. 5-Amino-6-(1-D-ribitylamino)uracil <=> 5-Amino-5-(4-hydroxybenzyl)-6-(D-ribitylimino)-5,6-dihydrouracil. 5-Amino-6-(1-D-ribitylamino)uracil + L-Tyrosine + S-Adenosyl-L-methionine <=> 5-Amino-5-(4-hydroxybenzyl)-6-(D-ribitylimino)-5,6-dihydrouracil + Iminoglycine + L-Methionine + 5'-Deoxyadenosine (R12161, EC 2.5.1.147). Catalysed by FO synthase: SMIR_21360.
2. 5-Amino-5-(4-hydroxybenzyl)-6-(D-ribitylimino)-5,6-dihydrouracil <=> 7,8-Didemethyl-8-hydroxy-5-deazariboflavin. 5-Amino-5-(4-hydroxybenzyl)-6-(D-ribitylimino)-5,6-dihydrouracil + S-Adenosyl-L-methionine <=> 7,8-Didemethyl-8-hydroxy-5-deazariboflavin + Ammonia + L-Methionine + 5'-Deoxyadenosine (R12162, EC 4.3.1.32). Catalysed by FO synthase: SMIR_21360.
3. New starting compound: (2S)-2-Phospholactate <=> (2S)-Lactyl-2-diphospho-5'-guanosine. (2S)-2-Phospholactate + GTP <=> (2S)-Lactyl-2-diphospho-5'-guanosine + Diphosphate (R09397, EC 2.7.7.68). Catalysed by 2-phospho-L-lactate/phosphoenolpyruvate guanylyltransferase: cofC (SMIR_09685).
4. (2S)-Lactyl-2-diphospho-5'-guanosine + 7,8-Didemethyl-8-hydroxy-5-deazariboflavin <=> Coenzyme F420-0. 7,8-Didemethyl-8-hydroxy-5-deazariboflavin + (2S)-Lactyl-2-diphospho-5'-guanosine <=> Coenzyme F420-0 + GMP (R09398, EC 2.7.8.28). Catalysed by LPPG:FO 2-phospho-L-lactate transferase: SMIR_22860.
5. Coenzyme F420-0 <=> Coenzyme F420-1. Coenzyme F420-0 + GTP + L-Glutamate <=> Coenzyme F420-1 + GDP + Orthophosphate (R09399, EC 6.3.2.31). Catalysed by dehydro coenzyme F420 reductase / coenzyme F420-0:L-glutamate ligase / coenzyme F420-1:gamma-L-glutamate ligase: SMIR_22855.
6. Coenzyme F420-1 <=> Coenzyme F420. Coenzyme F420-1 + GTP + L-Glutamate <=> Coenzyme F420 + GDP + Orthophosphate (R09400, EC 6.3.2.34). Catalysed by dehydro coenzyme F420 reductase / coenzyme F420-0:L-glutamate ligase / coenzyme F420-1:gamma-L-glutamate ligase: SMIR_22855.

## NAD biosynthesis, tryptophan => quinolinate => NAD (module M00912, partly present)
1. L-Tryptophan <=> L-Formylkynurenine. L-Tryptophan + Oxygen <=> L-Formylkynurenine (R00678, EC 1.13.11.11). Catalysed by tryptophan 2,3-dioxygenase: SMIR_17000.
2. L-Formylkynurenine <=> L-Kynurenine. Reaction R01959.
3. L-Kynurenine <=> 3-Hydroxy-L-kynurenine. L-Kynurenine + Oxygen + NADPH + H+ <=> 3-Hydroxy-L-kynurenine + NADP+ + H2O (R01960, EC 1.14.13.9). Catalysed by kynurenine 3-monooxygenase: SMIR_00275.
4. 3-Hydroxy-L-kynurenine <=> 3-Hydroxyanthranilate. 3-Hydroxy-L-kynurenine + H2O <=> 3-Hydroxyanthranilate + L-Alanine (R02668, EC 3.7.1.3). Catalysed by kynureninase: kynU (SMIR_16995).
5. 3-Hydroxyanthranilate <=> 2-Amino-3-carboxymuconate semialdehyde. Reaction R02665.
6. 2-Amino-3-carboxymuconate semialdehyde <=> Quinolinate. Quinolinate + H2O <=> 2-Amino-3-carboxymuconate semialdehyde (R04293). Non-enzymatic.
7. Quinolinate <=> Nicotinate D-ribonucleotide. Reaction R03348 (SMIR_16055), as in step 3 of module M00115.
8. Nicotinate D-ribonucleotide <=> Deamino-NAD+. Reaction R03005 (nadD), as in step 4 of module M00115.
9. Deamino-NAD+ <=> NAD+. Reaction R00257 (SMIR_27690), as in step 5 of module M00115.

## Thiamine biosynthesis, prokaryotes, AIR (+ DXP/glycine) => TMP/TPP (module M00895, partly present)
1. Sulfur-carrier protein <=> Adenylyl-[sulfur-carrier protein]. Reaction R07459.
2. Adenylyl-[sulfur-carrier protein] <=> Thiocarboxy-[sulfur-carrier protein]. Reaction R07461.
3. New starting compound: Glycine <=> Iminoglycine. Glycine + Oxygen <=> Iminoglycine + Hydrogen peroxide (R07463, EC 1.4.3.19). Catalysed by glycine oxidase: thiO (SMIR_28410).
4. 1-Deoxy-D-xylulose 5-phosphate + Iminoglycine + Thiocarboxy-[sulfur-carrier protein] <=> 2-[(2R,5Z)-2-Carboxy-4-methylthiazol-5(2H)-ylidene]ethyl phosphate. 1-Deoxy-D-xylulose 5-phosphate + Iminoglycine + Thiocarboxy-[sulfur-carrier protein] <=> 2-[(2R,5Z)-2-Carboxy-4-methylthiazol-5(2H)-ylidene]ethyl phosphate + Sulfur-carrier protein + 2 H2O (R10247, EC 2.8.1.10). Catalysed by thiazole synthase: SMIR_28400.
5. 2-[(2R,5Z)-2-Carboxy-4-methylthiazol-5(2H)-ylidene]ethyl phosphate <=> 2-(2-Carboxy-4-methylthiazol-5-yl)ethyl phosphate. Reaction R09977.
6. New starting compound: Aminoimidazole ribotide <=> 4-Amino-2-methyl-5-(phosphooxymethyl)pyrimidine. Aminoimidazole ribotide + S-Adenosyl-L-methionine <=> 4-Amino-2-methyl-5-(phosphooxymethyl)pyrimidine + 5'-Deoxyadenosine + L-Methionine + Formate + CO (R03472, EC 4.1.99.17). Catalysed by phosphomethylpyrimidine synthase: thiC (SMIR_18825).
7. 4-Amino-2-methyl-5-(phosphooxymethyl)pyrimidine <=> 4-Amino-5-hydroxymethyl-2-methylpyrimidine diphosphate. ATP + 4-Amino-2-methyl-5-(phosphooxymethyl)pyrimidine <=> ADP + 4-Amino-5-hydroxymethyl-2-methylpyrimidine diphosphate (R04509, EC 2.7.4.7). Catalysed by hydroxymethylpyrimidine/phosphomethylpyrimidine kinase: thiD (SMIR_00445).
8. 4-Amino-5-hydroxymethyl-2-methylpyrimidine diphosphate + 2-(2-Carboxy-4-methylthiazol-5-yl)ethyl phosphate <=> Thiamin monophosphate. 4-Amino-5-hydroxymethyl-2-methylpyrimidine diphosphate + 2-(2-Carboxy-4-methylthiazol-5-yl)ethyl phosphate <=> Thiamin monophosphate + Diphosphate + CO2 (R10712, EC 2.5.1.3). Catalysed by thiamine-phosphate pyrophosphorylase: SMIR_28425.
9. Thiamin monophosphate <=> Thiamin diphosphate. ATP + Thiamin monophosphate <=> ADP + Thiamin diphosphate (R00617, EC 2.7.4.16). Catalysed by thiamine-monophosphate kinase: SMIR_09655.

## Trehalose biosynthesis, D-glucose-1P => trehalose (module M00565, partly present)
1. D-Glucose 1-phosphate <=> ADP-glucose. ATP + D-Glucose 1-phosphate <=> Diphosphate + ADP-glucose (R00948, EC 2.7.7.27). Catalysed by glucose-1-phosphate adenylyltransferase: glgC (SMIR_00025).
2. ADP-glucose <=> Amylose. Reaction R02421.
3. Amylose <=> Starch (R02110, EC 2.4.1.18). Catalysed by 1,4-alpha-glucan branching enzyme: glgB (SMIR_10515).
4. Starch <=> Maltodextrin. Starch + n H2O <=> (n+1) Maltodextrin (R11261, EC 3.2.1.68). Catalysed by isoamylase: glgX (SMIR_07035), glgX (SMIR_10430).
5. Maltodextrin <=> 1-alpha-D-[(1->4)-alpha-D-Glucosyl](n-1)-alpha-D-glucopyranoside (R01824, EC 5.4.99.15). Catalysed by (1->4)-alpha-D-glucan 1-alpha-D-glucosylmutase: treY (SMIR_07040).
6. 1-alpha-D-[(1->4)-alpha-D-Glucosyl](n-1)-alpha-D-glucopyranoside <=> alpha,alpha-Trehalose. 1-alpha-D-[(1->4)-alpha-D-Glucosyl](n-1)-alpha-D-glucopyranoside + H2O <=> alpha,alpha-Trehalose + Maltodextrin (R11256, EC 3.2.1.141). Catalysed by maltooligosyltrehalose trehalohydrolase: treZ (SMIR_07070).

## Pyrimidine degradation, uracil => beta-alanine, thymine => 3-aminoisobutanoate (module M00046, partly present)
1. Uracil <=> 5,6-Dihydrouracil. Reaction R00978 or R00977.
2. 5,6-Dihydrouracil <=> 3-Ureidopropionate. 5,6-Dihydrouracil + H2O <=> 3-Ureidopropionate (R02269, EC 3.5.2.2). Catalysed by dihydropyrimidinase: hydA (SMIR_04210).
3. 3-Ureidopropionate <=> beta-Alanine. 3-Ureidopropionate + H2O <=> beta-Alanine + CO2 + Ammonia (R00905, EC 3.5.1.6). Catalysed by beta-ureidopropionase / N-carbamoyl-L-amino-acid hydrolase: SMIR_22660.
4. New starting compound: Thymine <=> (R)-5,6-Dihydrothymine. Reaction R01415 or R11026.
5. (R)-5,6-Dihydrothymine <=> (R)-3-Ureidoisobutyrate. (R)-5,6-Dihydrothymine + H2O <=> (R)-3-Ureidoisobutyrate (R03055, EC 3.5.2.2). Catalysed by dihydropyrimidinase: hydA.
6. (R)-3-Ureidoisobutyrate <=> (R)-3-Amino-2-methylpropanoate. (R)-3-Ureidoisobutyrate + H2O <=> (R)-3-Amino-2-methylpropanoate + CO2 + Ammonia (R04666, EC 3.5.1.6). Catalysed by beta-ureidopropionase / N-carbamoyl-L-amino-acid hydrolase: SMIR_22660.

## Semi-phosphorylative Entner-Doudoroff pathway, gluconate => glycerate-3P (module M00308, partly present)
1. D-Gluconic acid <=> 2-Dehydro-3-deoxy-D-gluconate. Reaction R01538.
2. 2-Dehydro-3-deoxy-D-gluconate <=> 2-Dehydro-3-deoxy-6-phospho-D-gluconate. ATP + 2-Dehydro-3-deoxy-D-gluconate <=> ADP + 2-Dehydro-3-deoxy-6-phospho-D-gluconate (R01541, EC 2.7.1.45). Catalysed by 2-dehydro-3-deoxygluconokinase: SMIR_12735.
3. 2-Dehydro-3-deoxy-6-phospho-D-gluconate <=> D-Glyceraldehyde 3-phosphate + Pyruvate (R05605, EC 4.1.2.14). Catalysed by 2-dehydro-3-deoxyphosphogluconate aldolase / (4S)-4-hydroxy-2-oxoglutarate aldolase: eda (SMIR_27365).
4. D-Glyceraldehyde 3-phosphate <=> 3-Phospho-D-glyceroyl phosphate. Reaction R01061 (gap), as in step 6 of module M00001.
5. 3-Phospho-D-glyceroyl phosphate <=> 3-Phospho-D-glycerate. Reaction R01512 (SMIR_29455), as in step 7 of module M00001.

## Phenylalanine biosynthesis, chorismate => phenylpyruvate => phenylalanine (module M00024, partly present)
1. Chorismate <=> Prephenate (R01715, EC 5.4.99.5). Catalysed by chorismate mutase: SMIR_28980; chorismate mutase: aroH (SMIR_30600).
2. Prephenate <=> Phenylpyruvate. Prephenate <=> Phenylpyruvate + H2O + CO2 (R01373, EC 4.2.1.51). Catalysed by prephenate dehydratase: pheA (SMIR_18940).
